One subsystem of E. coli iJR904 (bioasp/meneco-pp), a genome-scale metabolic model of an organism or community that the file does not name: 20 reactions.
The model file names no subsystems; reactions are grouped by the subsystem or pathway that their identifiers have in BiGG, VMH, KEGG or MetaCyc, so a group may be only a fragment of its pathway.

- (S)-2-[5-Amino-1-(5-phospho-D-ribosyl)imidazole-4-carboxamido]succinate <=> 5-Amino-1-(5-Phospho-D-ribosyl)imidazole-4-carboxamide + Fumarate in the cytosol. Adenylosuccinate lyase (EC 4.3.2.2), no gene assigned.
- 10-Formyltetrahydrofolate + 5-Amino-1-(5-Phospho-D-ribosyl)imidazole-4-carboxamide <=> 5,6,7,8-Tetrahydrofolate + 5-Formamido-1-(5-phospho-D-ribosyl)imidazole-4-carboxamide in the cytosol. Phosphoribosylaminoimidazolecarboxamide formyltransferase (EC 2.1.2.3), no gene assigned.
- H2O + IMP C10H11N4O8P <=> 5-Formamido-1-(5-phospho-D-ribosyl)imidazole-4-carboxamide in the cytosol. IMP cyclohydrolase (EC 2.1.2.3, 3.5.4.10), no gene assigned.
- 10-Formyltetrahydrofolate + N1-(5-Phospho-D-ribosyl)glycinamide <=> N2-Formyl-N1-(5-phospho-D-ribosyl)glycinamide + H+ + 5,6,7,8-Tetrahydrofolate in the cytosol. Phosphoribosylglycinamide formyltransferase (EC 2.1.2.2), no gene assigned.
- ATP C10H12N5O13P3 + N2-Formyl-N1-(5-phospho-D-ribosyl)glycinamide + gln-L + H2O => ADP C10H12N5O10P2 + H+ + glu-L + Phosphate + 2-(Formamido)-N1-(5-phospho-D-ribosyl)acetamidine in the cytosol. Phosphoribosylformylglycinamidine synthase (EC 6.3.5.3), no gene assigned.
- ATP C10H12N5O13P3 + 2-(Formamido)-N1-(5-phospho-D-ribosyl)acetamidine => ADP C10H12N5O10P2 + 2 H+ + Phosphate + 5-amino-1-(5-phospho-D-ribosyl)imidazole in the cytosol. Phosphoribosylaminoimidazole synthase (EC 6.3.3.1), no gene assigned.
- 5-amino-1-(5-phospho-D-ribosyl)imidazole + ATP C10H12N5O13P3 + Bicarbonate => ADP C10H12N5O10P2 + H+ + Phosphate + 5-phosphoribosyl-5-carboxyaminoimidazole in the cytosol. Phosphoribosylaminoimidazole carboxylase (EC 6.3.4.18), no gene assigned.
- 5-amino-1-(5-phospho-D-ribosyl)imidazole-4-carboxylate <=> 5-phosphoribosyl-5-carboxyaminoimidazole in the cytosol. Phosphoribosylaminoimidazole carboxylase (mutase rxn) (EC 5.4.99.18), no gene assigned.
- N6-(1,2-Dicarboxyethyl)-AMP <=> Fumarate + AMP C10H12N5O7P in the cytosol. Adenylsuccinate lyase (EC 4.3.2.2), no gene assigned.
- asp-L + Carbamoyl phosphate => H+ + Phosphate + N-Carbamoyl-L-aspartate in the cytosol. Aspartate carbamoyltransferase (EC 2.1.3.2), no gene assigned.
- (S)-Dihydroorotate + H2O <=> H+ + N-Carbamoyl-L-aspartate in the cytosol. Dihydroorotase (EC 3.5.2.3), no gene assigned.
- ATP C10H12N5O13P3 + gln-L + H2O + UTP C9H11N2O15P3 => ADP C10H12N5O10P2 + 2 H+ + glu-L + CTP C9H12N3O14P3 + Phosphate in the cytosol. CTP synthase (glutamine) (EC 6.3.4.2), no gene assigned.
- (S)-Dihydroorotate + Ubiquinone-8 => Orotate C5H3N2O4 + Ubiquinol-8 in the cytosol. Dihydoorotic acid dehydrogenase (quinone8), no gene assigned.
- gln-L + H2O + 5-Phospho-alpha-D-ribose 1-diphosphate => glu-L + Diphosphate + 5-Phospho-beta-D-ribosylamine in the cytosol. Glutamine phosphoribosyldiphosphate amidotransferase (EC 2.4.2.14), no gene assigned.
- ATP C10H12N5O13P3 + Glycine + 5-Phospho-beta-D-ribosylamine <=> ADP C10H12N5O10P2 + H+ + N1-(5-Phospho-D-ribosyl)glycinamide + Phosphate in the cytosol. Phosphoribosylglycinamide synthase (EC 6.3.4.13), no gene assigned.
- ATP C10H12N5O13P3 + Formate + N1-(5-Phospho-D-ribosyl)glycinamide => N2-Formyl-N1-(5-phospho-D-ribosyl)glycinamide + ADP C10H12N5O10P2 + H+ + Phosphate in the cytosol. GAR transformylase-T (EC 2.1.2, 2.1.2.-), no gene assigned.
- asp-L + GTP C10H12N5O14P3 + IMP C10H11N4O8P => 2 H+ + Phosphate + N6-(1,2-Dicarboxyethyl)-AMP + GDP C10H12N5O11P2 in the cytosol. Adenylosuccinate synthase (EC 6.3.4.4), no gene assigned.
- GMP C10H12N5O8P + 2 H+ + NADPH => IMP C10H11N4O8P + NADP+ + Ammonium in the cytosol. GMP reductase (EC 1.7.1.7), no gene assigned.
- H2O + IMP C10H11N4O8P + NAD+ => H+ + Xanthosine 5'-phosphate + NADH in the cytosol. IMP dehydrogenase (EC 1.1.1.205), no gene assigned.
- ATP C10H12N5O13P3 + gln-L + H2O + Xanthosine 5'-phosphate => 2 H+ + GMP C10H12N5O8P + glu-L + Diphosphate + AMP C10H12N5O7P in the cytosol. GMP synthase (EC 6.3.5.2), no gene assigned.

Subsystem: Purine and Pyrimidine Biosynthesis